Path2Models BMID000000141542: Taurine and hypotaurine metabolism
Organism: Brucella suis (strain ATCC 23445 / NCTC 10510)
5 reactions and 12 genes.
The model assigns no subsystems; reactions are grouped by the KEGG pathway of their KEGG reaction, so a group may be only a fragment of its pathway. Arrows are two-way because the pipeline did not curate directions.

1. L-glutamate:NAD+ oxidoreductase (deaminating) (MNXR32818_i), EC 1.4.1.2, 1.4.1.3, 1.4.1.4
   H2O + NAD(+) + L-glutamate <-> H(+) + NADH(2-) + NH4(+) + 2-oxoglutarate  (intracellular)
   Genes: BSUIS_B1297 or BSUIS_A0227 or BSUIS_A0307 or BSUIS_A1552 or BSUIS_B0058 or BSUIS_B0059 or MetaCyc_GJIC_225_MONOMER or MetaCyc_GJIC_1954_MONOMER

2. 3-Sulfo-L-alanine carboxy-lyase (taurine-forming) (MNXR3211_i), EC 4.1.1.-, 4.1.1.15, 4.1.1.29
   H(+) + L-cysteate(1-) <-> CO(2) + taurine  (intracellular)
   Genes: BSUIS_B0344

3. 3-Sulfino-L-alanine carboxy-lyase (MNXR215_i), EC 4.1.1.15, 4.1.1.29
   H(+) + 3-sulfino-L-alanine <-> CO(2) + hypotaurine zwitterion  (intracellular)
   Genes: BSUIS_B0344

4. ATP:acetate phosphotransferase (MNXR390_i), EC 2.7.2.1, 2.7.2.15
   acetyl phosphate(2-) + ADP <-> acetate + ATP  (intracellular)
   Genes: BSUIS_B0391 or MetaCyc_GJIC_2402_MONOMER

5. acetyl-CoA:phosphate acetyltransferase (MNXR4502_i), EC 2.3.1.8
   CoA + acetyl phosphate(2-) <-> acetyl-CoA(4-) + phosphate  (intracellular)
   Genes: MetaCyc_GJIC_1051_MONOMER